Citric acid cycle in Acinetobacter lwoffii NIPH 478
Subsystem of AGORA2 Acinetobacter lwoffii NIPH 478, a genome-scale metabolic model of Acinetobacter lwoffii NIPH 478, version 2.01. It holds 20 reactions and 24 genes.

1. succinate dehyrdogenase (SUCD4), EC 1.3.99.1
   FADH2 + Ubiquinone-8 <=> FAD + Ubiquinol-8  (cytosol)
   Genes: (F923_RS08500 and (F923_RS08505 or PYW33_RS11040)) or F923_RS08515 or F923_RS08510

2. 3-Carboxy-1-hydroxypropyl-ThPP:lipoamide (3CARLPDH), EC 1.2.4.2
   3-Carboxy-1-hydroxypropyl-ThPP + lipoamide <=> S-Succinyldihydrolipoamide + Thiamine diphosphate  (cytosol)
   Genes: 1217668.3.1692_13.peg or 1217668.3.1693_12.peg or 1217668.3.1694_11.peg

3. 2-oxoglutarate dehydrogenase (r0163c), EC 1.2.4.2
   2-Oxoglutarate + H+ + Thiamine diphosphate => 3-Carboxy-1-hydroxypropyl-ThPP + CO2  (cytosol)
   Genes: 1217668.3.1692_13.peg or 1217668.3.1693_12.peg or 1217668.3.1694_11.peg

4. aconitase (half-reaction A, Citrate hydro-lyase) (ACONTa), EC 4.2.1.3
   Citrate <=> cis-Aconitate + H2O  (cytosol)
   Genes: F923_RS04365 or (F923_RS04365 and unknown gene)

5. aconitase (half-reaction B, Isocitrate hydro-lyase) (ACONTb), EC 4.2.1.3
   cis-Aconitate + H2O <=> Isocitrate  (cytosol)
   Genes: F923_RS04365 or (unknown gene and F923_RS04365)

6. Isocitrate Dehydrogenase (NADP) (ICDHy), EC 1.1.1.42
   Isocitrate + NADP+ => 2-Oxoglutarate + CO2 + NADPH  (cytosol)
   Genes: 1217668.3.207_10.peg or 1217668.3.207_10.peg or 1217668.3.695_7.peg

7. Isocitrate lyase (ICL), EC 4.1.3.1
   Isocitrate => glyoxylate + Succinate  (cytosol)
   Genes: 1217668.3.477_41.peg

8. succinate dehydrogenase (SUCD1i)
   FAD + Succinate => FADH2 + Fumarate  (cytosol)

9. fumarate reductase (FRD7), EC 1.3.99.1
   Fumarate + Ubiquinol-8 => Ubiquinone-8 + Succinate  (cytosol)

10. succinate dehydrogenase (irreversible) (SUCDi), EC 1.3.5.2
   Ubiquinone-8 + Succinate => Fumarate + Ubiquinol-8  (cytosol)
   Genes: 1217668.3.1698_33.peg or 1217668.3.1699_29.peg

11. Fumarase (FUM), EC 4.2.1.2
   Fumarate + H2O <=> L-malate  (cytosol)
   Genes: 1217668.3.1148_36.peg or 1217668.3.2115_34.peg

12. Malate Dehydrogenase (MDH), EC 1.1.1.299, 1.1.1.37
   L-malate + NAD+ <=> H+ + NADH + Oxaloacetate  (cytosol)
   Genes: 1217668.3.2985_38.peg

13. citrate synthase (CS), EC 2.3.3.1, 2.3.3.16, 2.3.3.3
   Acetyl-CoA + H2O + Oxaloacetate => Citrate + CoA + H+  (cytosol)

14. Citrate Lyase (CITL), EC 4.1.3.6
   Citrate => Acetate + Oxaloacetate  (cytosol)

15. ITP oxaloacetate carboxy lyase adding ITP phosphoenolpyruvate forming, irreversible (OAACLi)
   ITP(3-) + Oxaloacetate => CO2 + IDP(3-) + Phosphoenolpyruvate  (cytosol)
   Genes: F923_RS00915 or WP_005106071.1

16. Oxaloacetate synthase, reversible (OAASr), EC 2.3.3.1, 2.3.3.3, 4.1.3.7
   Citrate + CoA + H+ <=> Acetyl-CoA + H2O + Oxaloacetate  (cytosol)
   Genes: 1217668.3.1701.peg

17. malic enzyme (NAD) (ME1), EC 1.1.1.38
   L-malate + NAD+ => CO2 + NADH + Pyruvate  (cytosol)
   Genes: F923_RS13140 or WP_005108352.1

18. succinate dehydrogenase (irreversible) (menaquinone8) (SUCDimq)
   Menaquinone 8 + Succinate => Fumarate + Menaquinol 8  (cytosol)
   Genes: 1217668.3.1698_33.peg or 1217668.3.1699_29.peg

19. succinyl-CoA synthetase (ADP-forming) (SUCOAS), EC 6.2.1.5
   ATP + CoA + Succinate <=> ADP + phosphate + Succinyl-CoA  (cytosol)
   Genes: 1217668.3.1690_20.peg or 1217668.3.1691_21.peg

20. succinyl-CoA:enzyme N6-(dihydrolipoyl)lysine S-succinyltransferase, irreversible (r0556ci)
   dihydrolipoamide + Succinyl-CoA => S-Succinyldihydrolipoamide + CoA  (cytosol)
   Genes: 1217668.3.1692_13.peg or 1217668.3.1693_12.peg or 1217668.3.1694_11.peg

Genes: 1217668.3.1692_13.peg, 1217668.3.1693_12.peg, 1217668.3.1694_11.peg, F923_RS04365, 1217668.3.1148_36.peg, 1217668.3.2115_34.peg, 1217668.3.207_10.peg, 1217668.3.695_7.peg, 1217668.3.477_41.peg, 1217668.3.2985_38.peg, F923_RS13140, WP_005108352.1, F923_RS00915, WP_005106071.1, 1217668.3.1701.peg, F923_RS08500, F923_RS08505, PYW33_RS11040, F923_RS08515, F923_RS08510, 1217668.3.1698_33.peg, 1217668.3.1699_29.peg, 1217668.3.1690_20.peg, 1217668.3.1691_21.peg